Cardiolipin Biosynthesis CL(12:0/15:1(9Z)/16:0/25:1(11Z)) (SMP0006285, PW007083)

Organism: Saccharomyces cerevisiae
Category: Metabolic

Description:
The biosynthesis of cardiolipin (CL) begins in the endoplasmic reticulum. Glycerone phosphate interacts with an NADPH resulting in the release of NADP and glycerol 3-phosphate. Glycerol 3-phosphate reacts with glycerol-3-phosphate O-acyltransferase resulting in the release of 1-acyl-sn-glycerol 3-phosphate (lysophosphatidic acid or LysoPA). The resulting compound reacts with an acyl-CoA via lysophosphatidate acyltransferase, resulting in the release of a phosphatidic acid (PA or 1,2-diacyl-sn-glycerol 3-phosphate). Phosphatidic acid is transported to the mitochondrial outer membrane. Once in, it gets transported into the mitochondrial inner membrane. The phosphatidic acid reacts with cytidine triphosphate through a phosphatidate cytidyltransferase resulting in the release of a CDP-diacylglycerol (CDP-DG). The resulting compound reacts with a glycerol 3-phosphate through a CDP-diacylglycerol-glycerol-3-phosphate 3-phosphatidyltransferase resulting in the release of cytidine monophosphate and phosphatidylglycerophosphate (PGP). PGP reacts with phosphatidylglycerophosphatase GEP4 resulting in the release of phosphatidylglycerol (PG). PG reacts with a CDP-DG through a cardiolipin synthase resulting in the release of CL and cytidine monophosphate. Cardiolipin remodelling begins with the removal of an acyl chain to form 1-monolysocardiolipin (1-MLCL) via the lipase Cld1p. This is followed by the enzyme Taz1p transferring an acyl chain from a phospholipid (e.g. phosphatidylcholine) to reform cardiolipin.

Proteins:
Glycerol-3-phosphate O-acyltransferase 2 (GPT2, P36148); Glycerol-3-phosphate O-acyltransferase 1 (SCT1, P32784); acyl-CoA:lyso-phospholipid acyltransferase (ALE1, Q08548); Probable 1-acyl-sn-glycerol-3-phosphate acyltransferase (SLC1, P33333); Lipase 4 (TGL4, P36165); Lysophosphatidic acid:oleoyl-CoA acyltransferase 1 (LOA1, Q06508); Lipase 5 (TGL5, Q12043); CDP-diacylglycerol--glycerol-3-phosphate 3-phosphatidyltransferase (PGS1, P25578); Phosphatidate cytidylyltransferase, mitochondrial (TAM41, P53230); Phosphatidylglycerophosphatase GEP4, mitochondrial (GEP4, P38812); Protein UPS1, mitochondrial (UPS1, Q05776); Mitochondrial distribution and morphology protein 34 (MDM34, P53083); Phosphatidate cytidylyltransferase (CDS1, P38221); Mitochondrial distribution and morphology protein 35 (MDM35, O60200); Maintenance of mitochondrial morphology protein 1 (MMM1, P41800); Mitochondrial distribution and morphology protein 10 (MDM10, P18409); Mitochondrial distribution and morphology protein 12 (MDM12, Q92328); Cardiolipin synthase (CMP-forming) (CRD1, Q07560); lipase Cldp1 (CENPK1137D_3078, N1P9W4); transacylase Taz1p (CENPK1137D_1833, N1NWI7)

Metabolites:
(2E)-Hexadecenoyl-CoA; 1-MLCL(0:0/12:0/15:1(9Z)/16:0); 1-palmitoylglycerol 3-phosphate; 2-MLCL(12:0/15:1(9Z)/16:0/0:0); CDP-DG(12:0/15:1(9Z)); CDP-DG(16:0/25:1(11Z)); CL(12:0/15:1(9Z)/16:0/25:1(11Z)); Coenzyme A; Cytidine monophosphate; Cytidine triphosphate; Glycerol 3-phosphate; Glycerone phosphate; Hydrogen Ion; NADP; NADPH; PA(12:0/15:1(9Z)); PG(16:0/16:0); PGP(16:0/16:0); Palmityl-CoA; Phosphate; Pyrophosphate; Water

Reactions and transport:
1. Hydrogen Ion + Glycerone phosphate + NADPH => NADP + Glycerol 3-phosphate
2. (2E)-Hexadecenoyl-CoA + Glycerol 3-phosphate => Coenzyme A + 1-palmitoylglycerol 3-phosphate; catalyst: Glycerol-3-phosphate O-acyltransferase (GPT2, SCT1)
3. Palmityl-CoA + 1-palmitoylglycerol 3-phosphate => Coenzyme A + PA(12:0/15:1(9Z)); catalyst: oleoyl-CoA: lysophosphatidate acyltransferase (LOA1, ALE1, TGL4, SLC1, TGL5)
4. Transport: PA(12:0/15:1(9Z)) [Mitochondrial Outer Membrane] => PA(12:0/15:1(9Z)) [Inner Membrane]; transporter: Ups1/Mdm35p heterodimer (UPS1, MDM35)
5. Transport: PA(12:0/15:1(9Z)) [Endoplasmic Reticulum] => PA(12:0/15:1(9Z)) [Mitochondrial Outer Membrane]; transporter: ERMES COMPLEX (MMM1, MDM12, MDM10, MDM34)
6. Cytidine triphosphate + Hydrogen Ion + PA(12:0/15:1(9Z)) => CDP-DG(12:0/15:1(9Z)) + Pyrophosphate; catalyst: Phosphatidate cytidylyltransferase (CDS1, TAM41); EC 2.7.7.41
7. CDP-DG(12:0/15:1(9Z)) + Glycerol 3-phosphate => Cytidine monophosphate + PGP(16:0/16:0) + Hydrogen Ion; catalyst: CDP-diacylglycerol--glycerol-3-phosphate 3-phosphatidyltransferase (PGS1); EC 2.7.8.5
8. Water + PGP(16:0/16:0) => PG(16:0/16:0) + Phosphate; catalyst: Phosphatidylglycerophosphatase GEP4, mitochondrial (GEP4); EC 3.1.3.27
9. PG(16:0/16:0) + CDP-DG(16:0/25:1(11Z)) => Cytidine monophosphate + CL(12:0/15:1(9Z)/16:0/25:1(11Z)) + Hydrogen Ion; catalyst: Cardiolipin synthase (CMP-forming) (CRD1); EC 2.7.8.41
10. CL(12:0/15:1(9Z)/16:0/25:1(11Z)) => CL(12:0/15:1(9Z)/16:0/25:1(11Z)) (the change is not specified)
11. CL(12:0/15:1(9Z)/16:0/25:1(11Z)) => 1-MLCL(0:0/12:0/15:1(9Z)/16:0); catalyst: lipase Cldp1 (CENPK1137D_3078)
12. 1-MLCL(0:0/12:0/15:1(9Z)/16:0) => 2-MLCL(12:0/15:1(9Z)/16:0/0:0)
13. 2-MLCL(12:0/15:1(9Z)/16:0/0:0) => 2-MLCL(12:0/15:1(9Z)/16:0/0:0) (the change is not specified)
14. 2-MLCL(12:0/15:1(9Z)/16:0/0:0) => CL(12:0/15:1(9Z)/16:0/25:1(11Z)); catalyst: transacylase Taz1p (CENPK1137D_1833)